Arginine and proline metabolism in Staphylococcus aureus M0240
Subsystem of AGORA2 Staphylococcus aureus M0240, a genome-scale metabolic model of Staphylococcus aureus M0240, version 2.01. It holds 24 reactions and 25 genes.

1. 5-deoxyadenosine nuclosidase
   5-Deoxyadenosine + H2O → 5-deoxyribose + Adenine  (cytosol)

2. acetylornithine transaminase, EC 2.6.1.11
   N(2)-acetyl-L-ornithine + 2-Oxoglutarate ⇌ 2-acetamido-5-oxopentanoate + L-glutamate  (cytosol)
   Genes: 1224923.3.82_7.peg
   MetaNetX MNXR30610

3. ornithine transacetylase, EC 2.3.1.35
   N(2)-acetyl-L-ornithine + L-glutamate ⇌ N-acetyl-L-glutamate(2-) + Ornithine  (cytosol)
   Genes: 1224923.3.1906_17.peg
   MetaNetX MNXR32051

4. acetylglutamate kinase, EC 2.7.2.8
   N-acetyl-L-glutamate(2-) + ATP → N-acetyl-L-gamma-glutamyl phosphate(3-) + ADP  (cytosol)
   Genes: 1224923.3.81_19_1.peg
   MetaNetX MNXR382

5. ornithine transaminase, EC 2.6.1.13
   2-Oxoglutarate + Ornithine → L-Glutamate 5-semialdehyde + L-glutamate  (cytosol)
   Genes: B956_RS08250
   MetaNetX MNXR32050

6. Adenosylmethionine Decarboxylase, EC 4.1.1.50
   S-Adenosyl-L-methionine + H+ → S-Adenosylmethioninamine + CO2  (cytosol)
   Rhea 15984; KEGG R00178; MetaNetX MNXR95455

7. allophanate hydrolase, EC 3.5.1.54
   Allophanate + H2O + 3 H+ → 2 CO2 + 2 Ammonium  (cytosol)
   Genes: (B956_RS15340 or B956_RS10810) and (B956_RS15335 or B956_RS10815)
   MetaNetX MNXR81667

8. amidase, EC 3.5.1.4
   4-Guanidinobutanamide + H2O → 4-Guanidinobutanoate + Ammonium  (cytosol)
   Genes: B956_RS17495
   MetaNetX MNXR81677

9. amidase, EC 3.5.1.4
   H2O + 2-Phenylacetamide → Ammonium + phenylacetate  (cytosol)
   Genes: B956_RS17495
   MetaNetX MNXR81678

10. amidase, EC 3.5.1.4
   Acetamide + H2O → Acetate + Ammonium  (cytosol)
   Genes: B956_RS17495
   MetaNetX MNXR81680

11. amidase, EC 3.5.1.4
   Acrylamide + H2O → acrylate + Ammonium  (cytosol)
   Genes: B956_RS17495
   MetaNetX MNXR81681

12. Arginine deiminase, EC 3.5.3.6
   L-arginine + H2O → L-citrulline + Ammonium  (cytosol)
   Genes: B956_RS06960
   MetaNetX MNXR81722

13. arginine decarboxylase, EC 4.1.1.19
   L-arginine + H+ → agmatinium(2+) + CO2  (cytosol)
   Genes: B956_RS09580
   MetaNetX MNXR778

14. agmatinase, EC 3.5.3.11
   agmatinium(2+) + H2O → Putrescine + Urea  (cytosol)
   MetaNetX MNXR558

15. urease, EC 3.5.1.5
   H2O + 2 H+ + Urea → CO2 + 2 Ammonium  (cytosol)
   Genes: (B956_RS05270 and B956_RS05265 and B956_RS05260) or (B956_RS05285 and B956_RS05275 and B956_RS05280 and B956_RS05290)
   MetaNetX MNXR84402

16. Carbamate kinase, EC 2.7.2.2
   ATP + CO2 + Ammonium ⇌ ADP + Carbamoyl phosphate + 2 H+  (cytosol)
   Genes: B956_RS13170 or B956_RS06945
   MetaNetX MNXR81878

17. L-Erythro-4-Hydroxyglutamate:2-Oxoglutarate Aminotransferase, EC 2.6.1.1
   2-Oxoglutarate + erythro-4-hydroxy-L-glutamate(1-) → 4-hydroxy-2-oxoglutarate(2-) + L-glutamate  (cytosol)
   Genes: B956_RS17140
   MetaNetX MNXR33771

18. methylthioadenosine nucleosidase, EC 3.2.2.16
   5-Methylthioadenosine + H2O → 5-Methylthio-D-ribose + Adenine  (cytosol)
   Genes: B956_RS15290 and B956_RS15290
   MetaNetX MNXR3638

19. Nitric Oxide Synthase (Intermediate Forming), EC 1.14.13.39
   L-arginine + H+ + NADPH + O2 → H2O + NADP+ + N-(omega)-Hydroxyarginine  (cytosol)
   Genes: B956_RS17035
   MetaNetX MNXR102006

20. N-(omega)-Hydroxyarginine,NADPH:oxygen oxidoreductase (nitric-oxide-forming), EC 1.14.13.165
   NADPH + 2 N-(omega)-Hydroxyarginine + 2 O2 → 2 L-citrulline + 2 H2O + H+ + NADP+ + 2 Nitric oxide  (cytosol)
   Genes: B956_RS17035
   MetaNetX MNXR79457

21. L-ProlineNADP+ 5-oxidoreductase, EC 1.5.1.2
   NADP+ + L-proline ⇌ 1-Pyrroline-5-carboxylate + 2 H+ + NADPH  (cytosol)
   Genes: B956_RS14825
   MetaNetX MNXR7299

22. L-ProlineNAD+ 5-Oxidoreductase, EC 1.5.1.2, 1.5.99.8
   NAD+ + L-proline → 1-Pyrroline-5-carboxylate + 2 H+ + NADH  (cytosol)
   Genes: B956_RS14825
   Rhea 14108; KEGG R01248; MetaNetX MNXR102303

23. Proline Dehydrogenase, EC 1.5.-.-, 1.5.99.8
   FAD + L-proline → 1-Pyrroline-5-carboxylate + FADH2 + H+  (cytosol)
   Genes: B956_RS16120
   KEGG R10507; MetaNetX MNXR103187

24. Proline dehydrogenase (trans-4-Hydroxy-L-proline), EC 1.5.99.8
   trans-4-hydroxy-L-proline + FAD ⇌ L-1-Pyrroline-3-hydroxy-5-carboxylate + FADH2 + H+  (cytosol)
   Genes: B956_RS16120
   MetaNetX MNXR85051

Genes: 1224923.3.81_19_1.peg, 1224923.3.82_7.peg, B956_RS15340, B956_RS10810, B956_RS15335, B956_RS10815, B956_RS17495, B956_RS06960, B956_RS09580, B956_RS13170, B956_RS06945, B956_RS17140, B956_RS15290, B956_RS17035, B956_RS08250, 1224923.3.1906_17.peg, B956_RS14825, B956_RS16120, B956_RS05270, B956_RS05265, B956_RS05260, B956_RS05285, B956_RS05275, B956_RS05280, B956_RS05290